One subsystem of File_S2 (pvilaca/metabolicmodels), a genome-scale metabolic model of Sinorhizobium meliloti 1021: 7 reactions and 57 genes.

1. succinate dehydrogenase cytochrome b, EC 1.3.99.1
   FADH2 + Ubiquinone <-> FAD + Ubiquinol  (cytosol)
   Genes: (SMc02463) and (SMc02464) and (SMc02465) and (SMc02466)

2. Cytochrome oxidase (rhizobium), EC 1.9.3.1
   2 H+ [cytosol] + O2 [cytosol] + 2 Ubiquinol [cytosol] -> 2 H+ [extra_organism] + 2 H2O [cytosol] + 2 Ubiquinone [cytosol]
   Genes: ((SMa1220) and (SMa1216) and (SMa1213) and (SMa1214)) or ((SMa0765) and (SMa0766) and (SMa0769) and (SMa0767)) or ((SMa0612) and (SMa0615) and (SMa0617) and (SMa0616))

3. Cytochrome c oxidase(cbb3-type), EC 1.9.3.1
   4 H+ [cytosol] + O2 [cytosol] + 2 Ubiquinol [cytosol] -> 4 H+ [extra_organism] + 2 H2O [cytosol] + 2 Ubiquinone [cytosol]
   Genes: ((SMa1220) and (SMa1216) and (SMa1213) and (SMa1214)) or ((SMa0765) and (SMa0766) and (SMa0769) and (SMa0767)) or ((SMa0612) and (SMa0615) and (SMa0617) and (SMa0616))

4. ATP maintenance requirement, EC 3.6.1.15, 3.6.1.3, 3.6.1.5
   ATP + H2O -> ADP + H+ + Phosphate  (cytosol)

5. inorganic diphosphatase, EC 3.6.1.1
   H2O + Diphosphate -> H+ + 2 Phosphate  (cytosol)
   Genes: (SMc01780) or (SMc03239)

6. ATP synthase (two protons for one ATP), EC 3.6.3.14
   ADP [cytosol] + 2 H+ [extra_organism] + Phosphate [cytosol] -> ATP [cytosol] + H+ [cytosol] + H2O [cytosol]
   Genes: ((SMc00868) or (SMc00869)) and (SMc00870) and (SMc00871) and (SMc02498) and (SMc02499) and (SMc02500) and (SMc02501) and (SMc02502)

7. NADH dehydrogenase, EC 1.6.5.3
   5 H+ [cytosol] + NADH [cytosol] + Ubiquinone [cytosol] -> 4 H+ [extra_organism] + NAD+ [cytosol] + Ubiquinol [cytosol]
   Genes: ((SMa1516) and (SMa1519) and (SMa1523) and (SMa1525) and (SMa1526) and (SMa1529) and (SMa1531) and (SMa1532) and (SMa1533) and (SMa1535) and (SMa1536) and (SMa1544) and (SMa1545)) or ((SMc01912) and (SMc01913) and (SMc01914) and (SMc01915) and (SMc01917) and (SMc01918) and (SMc01919) and (SMc01920) and (SMc01921) and (SMc01922) and (SMc01923) and (SMc01924) and (SMc01925) and (SMc01926) and (SMc01927) and SMc03950 and SMc00410)

Genes: SMc02463, SMc02464, SMc02465, SMc02466, SMa1220, SMa1216, SMa1213, SMa1214, SMa0765, SMa0766, SMa0769, SMa0767, SMa0612, SMa0615, SMa0617, SMa0616, SMc01780, SMc03239, SMc00868, SMc00869, SMc00870, SMc00871, SMc02498, SMc02499, SMc02500, SMc02501, SMc02502, SMa1516, SMa1519, SMa1523, SMa1525, SMa1526, SMa1529, SMa1531, SMa1532, SMa1533, SMa1535, SMa1536, SMa1544, SMa1545, SMc01912, SMc01913, SMc01914, SMc01915, SMc01917, SMc01918, SMc01919, SMc01920, SMc01921, SMc01922, SMc01923, SMc01924, SMc01925, SMc01926, SMc01927, SMc03950, SMc00410

Subsystem: Oxidative Phosphorylation